Vitamin B12 metabolism in Bifidobacterium breve 2L
Subsystem of AGORA2 Bifidobacterium breve 2L, a genome-scale metabolic model of Bifidobacterium breve 2L, version 2.01. It holds 15 reactions.

1. Cobinamide adenyltransferase (CBIAT), EC 2.5.1.17
   ATP + Cobinamide + H+ <=> Adenosyl cobinamide + triphosphate(5-)  (cytosol)

2. Adenosyl cobinamide kinase (ADOCBIK), EC 2.7.1.156
   Adenosyl cobinamide + ATP => Adenosyl cobinamide phosphate + ADP + H+  (cytosol)

3. Adenosyl cobinamide phosphate guanyltransferase (ACBIPGT), EC 2.7.1.156
   Adenosyl cobinamide phosphate + GTP + H+ => Adenosine-GDP-cobinamide + Diphosphate  (cytosol)

4. Adenosylcobalamin 5-phosphate synthase (ADOCBLS), EC 3.1.3.73
   Adenosine-GDP-cobinamide + N1-(alpha-D-ribosyl)-5,6-dimethylbenzimidazole => Adenosylcobalamin + GMP + H+  (cytosol)

5. cob(I)alamin adenosyltransferase (CBLAT), EC 2.5.1.17
   ATP + Cob(I)alamin + H+ <=> Adenosylcobalamin + triphosphate(5-)  (cytosol)

6. precorrin-4 C11-methyltransferase (CPC4MT), EC 2.1.1.133
   S-Adenosyl-L-methionine + cobalt-precorrin 4 => S-Adenosyl-L-homocysteine + cobalt-precorrin 5 + H+  (cytosol)

7. precorrin-5 C1-methyltransferase (CPC5MT), EC 2.1.1.-
   S-Adenosyl-L-methionine + cobalt-precorrin 5 + H2O => Acetaldehyde + S-Adenosyl-L-homocysteine + cobalt-precorrin 6 + H+  (cytosol)

8. Oxygen Independent coproporphyrinogen-III oxidase (CPPPGO2), EC 1.3.99.22
   2 S-Adenosyl-L-methionine + Coproporphyrinogen III => 2 CO2 + 2 5-Deoxyadenosine + 2 L-methionine + Protoporphyrinogen IX  (cytosol)

9. protoporphyrinogen oxidase (anaerobic) (PPPGO3), EC 1.3.3.4
   3 Fumarate + Protoporphyrinogen IX => Protoporphyrin + 3 Succinate  (cytosol)

10. cob(II)yrinic acid a,c-diamide reductase (CYRDAR), EC 1.16.8.1
   2 Cob(II)yrinate a,c diamide + NADH => 2 Cob(I)yrinate a,c diamide + H+ + NAD+  (cytosol)

11. L threonine kinase (LTHRK), EC 2.7.1.177
   ATP + L-threonine => ADP + H+ + L-Threonine O-3-phosphate  (cytosol)

12. alpha-ribazole 5-phosphate phosphatase (RZ5PP), EC 3.1.3.-
   N1-(5-Phospho-alpha-D-ribosyl)-5,6-dimethylbenzimidazole + H2O => phosphate + N1-(alpha-D-ribosyl)-5,6-dimethylbenzimidazole  (cytosol)

13. uroporphyrinogen methyltransferase (UPP3MT), EC 2.1.1.107
   2 S-Adenosyl-L-methionine + Uroporphyrinogen III => 2 S-Adenosyl-L-homocysteine + dihydrosirohydrochlorin + H+  (cytosol)

14. sirohydrochlorin dehydrogenase (NAD) (SHCHD2), EC 1.3.1.76, 2.1.1.107
   dihydrosirohydrochlorin + NAD+ => H+ + NADH + sirohydrochlorin  (cytosol)

15. sirohydrochlorin ferrochelatase (SHCHF), EC 2.1.1.107, 1.3.1.76, 4.99.1.4
   Fe2+ + sirohydrochlorin => 3 H+ + Siroheme  (cytosol)